Pathway: Metabolic pathways - Parerythrobacter aurantius (part 3 of 3)
KEGG pathway paui01100
Organism: Parerythrobacter aurantius (Prokaryotes > Bacteria > Alphaproteobacteria > Parerythrobacter)
Projected from a reference pathway through KEGG orthologs, so not all of it need apply to this organism.
Only part of this genome's gene assignments is listed here.

Further reactions
- L-Tyrosine <=> 3-(4-Hydroxyphenyl)pyruvate. L-Tyrosine + 2-Oxoglutarate <=> 3-(4-Hydroxyphenyl)pyruvate + L-Glutamate (R00734, EC 2.6.1.9). Catalysed by histidinol-phosphate aminotransferase: hisC.
- 4-Maleylacetoacetate <=> 4-Fumarylacetoacetate (R03181, EC 5.2.1.2). Catalysed by maleylacetoacetate isomerase: maiA (WAB17_09065).
- (R)-Pantoate + beta-Alanine <=> Pantothenate. ATP + (R)-Pantoate + beta-Alanine <=> AMP + Diphosphate + Pantothenate (R02473, EC 6.3.2.1). Catalysed by pantoate--beta-alanine ligase: panC (WAB17_06795).
- O-Phospho-L-homoserine <=> L-Threonine. O-Phospho-L-homoserine + H2O <=> L-Threonine + Orthophosphate (R01466, EC 4.2.3.1). Catalysed by threonine synthase: thrC (WAB17_00715).
- Dephospho-CoA <=> CoA. ATP + Dephospho-CoA <=> ADP + CoA (R00130, EC 2.7.1.24). Catalysed by dephospho-CoA kinase: coaE (WAB17_06075).
- Acetoacetate <=> (R)-3-Hydroxybutanoate. (R)-3-Hydroxybutanoate + NAD+ <=> Acetoacetate + NADH + H+ (R01361, EC 1.1.1.30). Catalysed by 3-hydroxybutyrate dehydrogenase: WAB17_11115.
- N-Succinyl-L-glutamate 5-semialdehyde <=> N-Succinyl-L-glutamate. N-Succinyl-L-glutamate 5-semialdehyde + NAD+ + H2O <=> N-Succinyl-L-glutamate + NADH + H+ (R05049, EC 1.2.1.71). Catalysed by succinylglutamic semialdehyde dehydrogenase: astD (WAB17_00610).
- GTP <=> (8S)-3',8-Cyclo-7,8-dihydroguanosine 5'-triphosphate. GTP + S-Adenosyl-L-methionine + Reduced acceptor <=> (8S)-3',8-Cyclo-7,8-dihydroguanosine 5'-triphosphate + 5'-Deoxyadenosine + L-Methionine + Acceptor (R09394, EC 4.1.99.22). Catalysed by GTP 3',8-cyclase: moaA (WAB17_00695).
- (8S)-3',8-Cyclo-7,8-dihydroguanosine 5'-triphosphate <=> Precursor Z. (8S)-3',8-Cyclo-7,8-dihydroguanosine 5'-triphosphate + H2O <=> Precursor Z + Diphosphate (R11372, EC 4.6.1.17). Catalysed by cyclic pyranopterin monophosphate synthase: moaC (WAB17_11675).
- Molybdopterin <=> Adenylated molybdopterin. ATP + Molybdopterin <=> Diphosphate + Adenylated molybdopterin (R09726, EC 2.7.7.75). Catalysed by molybdopterin adenylyltransferase: moaB (WAB17_11270).
- L-Histidine <=> Hercynine. L-Histidine + 3 S-Adenosyl-L-methionine + H+ <=> Hercynine + 3 S-Adenosyl-L-homocysteine (R01169, EC 2.1.1.44). Catalysed by L-histidine Nalpha-methyltransferase: egtD (WAB17_09820).
- GDP-mannose <=> GDP-4-dehydro-6-deoxy-D-mannose. GDP-mannose <=> GDP-4-dehydro-6-deoxy-D-mannose + H2O (R00888, EC 4.2.1.47). Catalysed by GDPmannose 4,6-dehydratase: gmd (WAB17_06460).
- L-Glutamate <=> L-Glutamyl 5-phosphate. ATP + L-Glutamate <=> ADP + L-Glutamyl 5-phosphate (R00239, EC 2.7.2.11). Catalysed by glutamate 5-kinase: proB (WAB17_01615).
- GMP <=> Guanosine. GMP + H2O <=> Guanosine + Orthophosphate (R01227, EC 3.1.3.5). Catalysed by 5'/3'-nucleotidase: surE.
- delta-Carotene <=> alpha-Carotene (R06962, EC 5.5.1.19). Catalysed by lycopene beta-cyclase: crtY.
- Phenylpyruvate <=> L-Phenylalanine. L-Phenylalanine + 2-Oxoglutarate <=> Phenylpyruvate + L-Glutamate (R00694, EC 2.6.1.9). Catalysed by histidinol-phosphate aminotransferase: hisC.
- Prephenate <=> 3-(4-Hydroxyphenyl)pyruvate. Prephenate + NAD+ <=> 3-(4-Hydroxyphenyl)pyruvate + CO2 + NADH + H+ (R01728, EC 1.3.1.12). Catalysed by cyclohexadieny/prephenate dehydrogenase: WAB17_07850.
- L-Arogenate <=> L-Tyrosine. L-Arogenate + NAD+ <=> L-Tyrosine + CO2 + NADH + H+ (R00732, EC 1.3.1.43). Catalysed by cyclohexadieny/prephenate dehydrogenase: WAB17_07850.
- gamma-L-Glutamyl-L-cysteine <=> Glutathione. ATP + gamma-L-Glutamyl-L-cysteine + Glycine <=> ADP + Orthophosphate + Glutathione (R00497, EC 6.3.2.3). Catalysed by glutathione synthase: gshB (WAB17_12160).
- UDP-N-acetyl-alpha-D-glucosamine <=> UDP-N-acetyl-D-mannosamine (R00420, EC 5.1.3.14). Catalysed by UDP-N-acetylglucosamine 2-epimerase (non-hydrolysing): wecB (WAB17_06390).
- Ubiquinone + NADH + H+ => Ubiquinol + NAD+. Ubiquinone + NADH + H+ + 4 H+ <=> Ubiquinol + NAD+ + 4 H+ (R11945, EC 7.1.1.2). Catalysed by NADH-quinone oxidoreductase subunit F: nuoF (WAB17_11555); NADH-quinone oxidoreductase subunit G: nuoG (WAB17_11565); NADH-quinone oxidoreductase subunit H: nuoH (WAB17_11570); NADH-quinone oxidoreductase subunit I: nuoI (WAB17_11575); NADH-quinone oxidoreductase subunit K: nuoK (WAB17_11585); NADH-quinone oxidoreductase subunit L: nuoL (WAB17_11590); NADH-quinone oxidoreductase subunit N: nuoN (WAB17_11600).
- 2-Oxoadipate <=> Glutaryl-CoA. 2-Oxoadipate + CoA + NAD+ <=> Glutaryl-CoA + CO2 + NADH + H+ (R01933, EC 1.2.1.-). Catalysed by dihydrolipoyl dehydrogenase: lpdA; 2-oxoglutarate dehydrogenase E2 component (dihydrolipoamide succinyltransferase): odhB.
- Malonyl-[acyl-carrier protein] + Hexadecanoyl-[acp] <=> 3-Oxostearoyl-[acp]. Hexadecanoyl-[acp] + Malonyl-[acyl-carrier protein] <=> 3-Oxostearoyl-[acp] + Acyl-carrier protein + CO2 (R07762, EC 2.3.1.179). Catalysed by 3-oxoacyl-[acyl-carrier-protein] synthase II: fabF.
- 3-Oxostearoyl-[acp] <=> (3R)-3-Hydroxyoctadecanoyl-[acyl-carrier protein]. 3-Oxostearoyl-[acp] + NADPH + H+ <=> (3R)-3-Hydroxyoctadecanoyl-[acyl-carrier protein] + NADP+ (R07763, EC 1.1.1.100). Catalysed by 3-oxoacyl-[acyl-carrier protein] reductase: WAB17_11075.
- (2E)-Octadecenoyl-[acp] <=> Octadecanoyl-[acyl-carrier protein]. (2E)-Octadecenoyl-[acp] + NADH + H+ <=> Octadecanoyl-[acyl-carrier protein] + NAD+ (R07765, EC 1.3.1.9). Catalysed by enoyl-[acyl-carrier protein] reductase I: fabI.
- Retinol <=> Retinal. Retinol + NAD+ <=> Retinal + NADH + H+ (R02124, EC 1.1.1.1). Catalysed by S-(hydroxymethyl)glutathione dehydrogenase / alcohol dehydrogenase: WAB17_07890.
- CoA <=> Acyl-carrier protein. CoA + Apo-[acyl-carrier protein] <=> Adenosine 3',5'-bisphosphate + Acyl-carrier protein (R01625, EC 2.7.8.7). Catalysed by holo-[acyl-carrier protein] synthase: acpS (WAB17_00775).
- Pantetheine 4'-phosphate <=> Dephospho-CoA. Dephospho-CoA + H2O <=> Pantetheine 4'-phosphate + AMP (R03036, EC 3.6.1.9). Catalysed by nucleoside triphosphate diphosphatase: mazG (WAB17_11925).
- Acetoacetyl-CoA <=> Acetoacetate. Succinyl-CoA + Acetoacetate <=> Succinate + Acetoacetyl-CoA (R00410, EC 2.8.3.5). Catalysed by 3-oxoacid CoA-transferase subunit A: WAB17_04875.
- Poly-beta-hydroxybutyrate <=> (R)-3-((R)-3-Hydroxybutanoyloxy)butanoate. Poly-beta-hydroxybutyrate + H2O <=> Poly[(R)-3-hydroxybutanoate]x + (R)-3-((R)-3-Hydroxybutanoyloxy)butanoate (R05118, EC 3.1.1.75). Catalysed by poly(3-hydroxybutyrate) depolymerase: phaZ (WAB17_07050).
- 2,5-Dichloro-4-oxohex-2-enedioate <=> 2,5-Dichloro-carboxymethylenebut-2-en-4-olide. 2,5-Dichloro-carboxymethylenebut-2-en-4-olide + H2O <=> 2,5-Dichloro-4-oxohex-2-enedioate (R06835, EC 3.1.1.45). Catalysed by carboxymethylenebutenolidase: WAB17_06125.
- L-Glutamate <=> L-Glutamine. L-Glutamine + H2O <=> L-Glutamate + Ammonia (R00256, EC 3.5.1.2, 6.3.5.5). Catalysed by carbamoyl-phosphate synthase large subunit: carB; carbamoyl-phosphate synthase small subunit: carA; phosphoribosylformylglycinamidine synthase subunit PurQ / glutaminase: purQ.
- 2-Oxoglutarate <=> L-Glutamate. 2 L-Glutamate + NADP+ <=> L-Glutamine + 2-Oxoglutarate + NADPH + H+ (R00114, EC 1.4.1.13). Catalysed by glutamate synthase (NADPH) large chain: gltB.
- L-Glutamate <=> (S)-1-Pyrroline-5-carboxylate. (S)-1-Pyrroline-5-carboxylate + NAD+ + 2 H2O <=> L-Glutamate + NADH + H+ (R00707, EC 1.2.1.88). Catalysed by RHH-type transcriptional regulator, proline utilization regulon repressor / proline dehydrogenase / delta 1-pyrroline-5-carboxylate dehydrogenase: putA.
- L-erythro-4-Hydroxyglutamate <=> L-1-Pyrroline-3-hydroxy-5-carboxylate. L-1-Pyrroline-3-hydroxy-5-carboxylate + NAD+ + 2 H2O <=> L-erythro-4-Hydroxyglutamate + NADH + H+ (R04444, EC 1.2.1.88). Catalysed by RHH-type transcriptional regulator, proline utilization regulon repressor / proline dehydrogenase / delta 1-pyrroline-5-carboxylate dehydrogenase: putA.
- L-erythro-4-Hydroxyglutamate <=> L-1-Pyrroline-3-hydroxy-5-carboxylate. L-1-Pyrroline-3-hydroxy-5-carboxylate + NADP+ + 2 H2O <=> L-erythro-4-Hydroxyglutamate + NADPH + H+ (R04445, EC 1.2.1.88). Catalysed by RHH-type transcriptional regulator, proline utilization regulon repressor / proline dehydrogenase / delta 1-pyrroline-5-carboxylate dehydrogenase: putA.
- L-erythro-4-Hydroxyglutamate <=> L-4-Hydroxyglutamate semialdehyde. L-erythro-4-Hydroxyglutamate + NADH + H+ <=> L-4-Hydroxyglutamate semialdehyde + NAD+ + H2O (R05051, EC 1.2.1.88). Catalysed by RHH-type transcriptional regulator, proline utilization regulon repressor / proline dehydrogenase / delta 1-pyrroline-5-carboxylate dehydrogenase: putA.
- Glycine <=> L-2-Amino-3-oxobutanoic acid. Acetyl-CoA + Glycine <=> CoA + L-2-Amino-3-oxobutanoic acid (R00371, EC 2.3.1.29). Catalysed by glycine C-acetyltransferase: kbl (WAB17_09000).
- L-Threonine <=> L-2-Amino-3-oxobutanoic acid. L-Threonine + NAD+ <=> L-2-Amino-3-oxobutanoic acid + NADH + H+ (R01465, EC 1.1.1.103). Catalysed by threonine 3-dehydrogenase: tdh (WAB17_09005).
- Acetate <=> Acetyl adenylate. ATP + Acetate <=> Diphosphate + Acetyl adenylate (R00316, EC 6.2.1.1). Catalysed by acetyl-CoA synthetase: acs.
- Acetyl adenylate <=> Acetyl-CoA. Acetyl adenylate + CoA <=> AMP + Acetyl-CoA (R00236, EC 6.2.1.1). Catalysed by acetyl-CoA synthetase: acs.
- Pyruvate <=> Acetyl-CoA. Pyruvate + CoA + NAD+ <=> Acetyl-CoA + CO2 + NADH + H+ (R00209, EC 1.2.1.104). Catalysed by pyruvate dehydrogenase E1 component subunit alpha: pdhA (WAB17_11785); dihydrolipoyl dehydrogenase: lpdA.
- Pyruvate <=> L-Cysteine. L-Cysteine + H2O <=> Hydrogen sulfide + Pyruvate + Ammonia (R00782, EC 4.4.1.13). Catalysed by cysteine-S-conjugate beta-lyase: metC.
- L-Cystine <=> Thiocysteine. L-Cystine + H2O <=> Pyruvate + Ammonia + Thiocysteine (R02408, EC 4.4.1.13). Catalysed by cysteine-S-conjugate beta-lyase: metC.
- Phosphoenolpyruvate <=> Pyruvate. Nucleoside triphosphate + Pyruvate <=> NDP + Phosphoenolpyruvate (R02320, EC 2.7.1.40). Catalysed by pyruvate kinase: pyk.
- Oxaloacetate <=> L-Aspartate. L-Aspartate + H2O + Oxygen <=> Oxaloacetate + Ammonia + Hydrogen peroxide (R00357, EC 1.4.3.16). Catalysed by L-aspartate oxidase: nadB.
- 2-Oxoglutarate <=> Succinyl-CoA. 2-Oxoglutarate + CoA + NAD+ <=> Succinyl-CoA + CO2 + NADH + H+ (R08549, EC 1.2.1.105). Catalysed by 2-oxoglutarate dehydrogenase E1 component: WAB17_10240; dihydrolipoyl dehydrogenase: lpdA; 2-oxoglutarate dehydrogenase E2 component (dihydrolipoamide succinyltransferase): odhB.
- D-Glutamate <=> D-Glutamine. D-Glutamine + H2O <=> D-Glutamate + Ammonia (R01579, EC 3.5.1.2). Catalysed by phosphoribosylformylglycinamidine synthase subunit PurQ / glutaminase: purQ.
- L-Phenylalanine <=> 2-Phenylacetamide. L-Phenylalanine + Oxygen <=> 2-Phenylacetamide + CO2 (R00698, EC 1.11.1.21). Catalysed by catalase-peroxidase: katG (WAB17_03420).
- L-Phenylalanine <=> L-Tyrosine. Tetrahydrobiopterin + L-Phenylalanine + Oxygen <=> Dihydrobiopterin + L-Tyrosine + H2O (R01795, EC 1.14.16.1). Catalysed by phenylalanine-4-hydroxylase: phhA (WAB17_07080).
- 4-Coumaryl alcohol <=> p-Hydroxyphenyl lignin (R04007, EC 1.11.1.21). Catalysed by catalase-peroxidase: katG.
- Coniferyl alcohol <=> Guaiacyl lignin (R02596, EC 1.11.1.21). Catalysed by catalase-peroxidase: katG.
- Sinapyl alcohol <=> Syringyl lignin (R03919, EC 1.11.1.21). Catalysed by catalase-peroxidase: katG.
- Itaconate <=> Itaconyl-CoA. ATP + Itaconate + CoA <=> ADP + Orthophosphate + Itaconyl-CoA (R02404, EC 6.2.1.5). Catalysed by succinyl-CoA synthetase alpha subunit: sucD; succinyl-CoA synthetase beta subunit: sucC.
- GTP <=> GMP. GTP + H2O <=> GMP + Diphosphate (R00426, EC 3.6.1.9). Catalysed by nucleoside triphosphate diphosphatase: mazG.
- GDP <=> GTP. GTP + Pyruvate <=> GDP + Phosphoenolpyruvate (R00430, EC 2.7.1.40). Catalysed by pyruvate kinase: pyk.
- Xanthosine 5'-phosphate <=> Xanthosine. Xanthosine 5'-phosphate + H2O <=> Xanthosine + Orthophosphate (R02719, EC 3.1.3.5). Catalysed by 5'/3'-nucleotidase: surE.
- dGTP <=> dGMP. dGTP + H2O <=> dGMP + Diphosphate (R01855, EC 3.6.1.-). Catalysed by XTP/dITP diphosphohydrolase: rdgB (WAB17_12140).
- Deoxyguanosine <=> dGMP. dGMP + H2O <=> Deoxyguanosine + Orthophosphate (R01968, EC 3.1.3.5). Catalysed by 5'/3'-nucleotidase: surE.
- Tetrahydrofolate <=> 10-Formyltetrahydrofolate. 10-Formyltetrahydrofolate + H2O <=> Formate + Tetrahydrofolate (R00944, EC 3.5.1.10). Catalysed by formyltetrahydrofolate deformylase: purU (WAB17_04615).
- Tetrahydrofolate <=> 10-Formyltetrahydrofolate. L-Methionyl-tRNA + 10-Formyltetrahydrofolate <=> Tetrahydrofolate + N-Formylmethionyl-tRNA (R03940, EC 2.1.2.9). Catalysed by methionyl-tRNA formyltransferase: fmt (WAB17_01370).
- Tetrahydrofolate <=> 5,10-Methenyltetrahydrofolate. 5'-Phosphoribosylglycinamide + 5,10-Methenyltetrahydrofolate + H2O <=> 5'-Phosphoribosyl-N-formylglycinamide + Tetrahydrofolate (R04326, EC 2.1.2.2). Catalysed by phosphoribosylglycinamide formyltransferase 1: purN.
- ATP <=> AMP. ATP + H2O <=> AMP + Diphosphate (R00087, EC 3.6.1.9). Catalysed by nucleoside triphosphate diphosphatase: mazG.
- dATP <=> dADP. dATP + Pyruvate <=> dADP + Phosphoenolpyruvate (R01138, EC 2.7.1.40). Catalysed by pyruvate kinase: pyk.
- dAMP <=> Deoxyadenosine. dAMP + H2O <=> Deoxyadenosine + Orthophosphate (R02088, EC 3.1.3.5). Catalysed by 5'/3'-nucleotidase: surE.
- Chloroxanthin <=> Demethylspheroidene (R07534, EC 1.3.99.27). Catalysed by 1-hydroxycarotenoid 3,4-desaturase: crtD.
- D-Fructose 1-phosphate <=> Glycerone phosphate. D-Fructose 1-phosphate <=> Glycerone phosphate + D-Glyceraldehyde (R02568, EC 4.1.2.13). Catalysed by fructose-bisphosphate aldolase, class I: WAB17_12980.
- D-Mannose <=> D-Mannose 6-phosphate. Protein N(pi)-phospho-L-histidine + D-Mannose <=> Protein histidine + D-Mannose 6-phosphate (R02630, EC 2.7.1.191). Catalysed by mannose PTS system EIIA component: WAB17_01325.
- beta-D-Glucose <=> beta-D-Glucose 6-phosphate. ATP + beta-D-Glucose <=> ADP + beta-D-Glucose 6-phosphate (R01600, EC 2.7.1.2). Catalysed by glucokinase: glk.
- CTP <=> CMP. CTP + H2O <=> CMP + Diphosphate (R00515, EC 3.6.1.9, 3.6.1.-). Catalysed by nucleoside triphosphate diphosphatase: mazG; nucleoside triphosphate pyrophosphatase: WAB17_00995.
- CMP <=> Cytidine. CMP + H2O <=> Cytidine + Orthophosphate (R00511, EC 3.1.3.5). Catalysed by 5'/3'-nucleotidase: surE.
- CDP <=> CMP. ATP + CMP <=> ADP + CDP (R00512, EC 2.7.4.25). Catalysed by CMP/dCMP kinase: WAB17_10715.
- dCTP <=> dUTP. dCTP + H2O <=> dUTP + Ammonia (R02325, EC 3.5.4.13). Catalysed by dCTP deaminase: dcd (WAB17_07790).
- dUDP <=> dUMP. ATP + dUMP <=> ADP + dUDP (R02098, EC 2.7.4.9). Catalysed by dTMP kinase: tmk.
- L-Serine <=> 5,10-Methylenetetrahydromethanopterin. L-Serine + 5,6,7,8-Tetrahydromethanopterin <=> 5,10-Methylenetetrahydromethanopterin + Glycine + H2O (R09099, EC 2.1.2.1). Catalysed by glycine hydroxymethyltransferase: glyA.
- Chitobiose <=> N-Acetyl-D-glucosamine. Chitobiose + H2O <=> 2 N-Acetyl-D-glucosamine (R00022, EC 3.2.1.52). Catalysed by beta-N-acetylhexosaminidase: nagZ (WAB17_01905).
- Uroporphyrinogen I <=> Coproporphyrinogen I. Uroporphyrinogen I <=> Coproporphyrinogen I + 4 CO2 (R04972, EC 4.1.1.37). Catalysed by uroporphyrinogen decarboxylase: hemE.
- Protoporphyrin <=> Magnesium protoporphyrin. ATP + Protoporphyrin + Magnesium cation + H2O <=> ADP + Orthophosphate + Magnesium protoporphyrin + 2 H+ (R03877, EC 6.6.1.1). Catalysed by magnesium chelatase subunit I: bchI (WAB17_04050).
- Magnesium protoporphyrin <=> Magnesium protoporphyrin monomethyl ester. S-Adenosyl-L-methionine + Magnesium protoporphyrin <=> S-Adenosyl-L-homocysteine + Magnesium protoporphyrin monomethyl ester (R04237, EC 2.1.1.11). Catalysed by magnesium-protoporphyrin O-methyltransferase: bchM (WAB17_03910).
- Links NADPH + Magnesium protoporphyrin monomethyl ester and NADP+ + Divinylprotochlorophyllide. Magnesium protoporphyrin monomethyl ester + 3 NADPH + 3 H+ + 3 Oxygen <=> Divinylprotochlorophyllide + 3 NADP+ + 5 H2O (R10068, EC 1.14.13.81). Catalysed by magnesium-protoporphyrin IX monomethyl ester (oxidative) cyclase: acsF (WAB17_03880).
- Chlorophyllide <=> Chlorophyll a. Chlorophyllide + Phytyl diphosphate <=> Chlorophyll a + Diphosphate (R06284, EC 2.5.1.62). Catalysed by chlorophyll/bacteriochlorophyll a synthase: chlG (WAB17_03950).
- Protochlorophyllide <=> Chlorophyllide. Chlorophyllide + Oxidized ferredoxin + 2 ADP + 2 Orthophosphate <=> Protochlorophyllide + Reduced ferredoxin + 2 ATP + 2 H2O (R06282, EC 1.3.7.7). Catalysed by light-independent protochlorophyllide reductase subunit L: bchL (WAB17_03915); light-independent protochlorophyllide reductase subunit B: bchB (WAB17_03925).
- UMP <=> UTP. UTP + H2O <=> UMP + Diphosphate (R00662, EC 3.6.1.9, 3.6.1.-). Catalysed by nucleoside triphosphate diphosphatase: mazG; nucleoside triphosphate pyrophosphatase: WAB17_00995.
- UMP <=> Uridine. UMP + H2O <=> Uridine + Orthophosphate (R00963, EC 3.1.3.5). Catalysed by 5'/3'-nucleotidase: surE.
- UDP-N-acetylmuramoyl-L-alanyl-gamma-D-glutamyl-meso-2,6-diaminopimelate <=> UDP-N-acetylmuramoyl-L-alanyl-D-glutamyl-6-carboxy-L-lysyl-D-alanyl-D-alanine. ATP + UDP-N-acetylmuramoyl-L-alanyl-gamma-D-glutamyl-meso-2,6-diaminopimelate + D-Alanyl-D-alanine <=> ADP + Orthophosphate + UDP-N-acetylmuramoyl-L-alanyl-D-glutamyl-6-carboxy-L-lysyl-D-alanyl-D-alanine (R04617, EC 6.3.2.10). Catalysed by UDP-N-acetylmuramoyl-tripeptide--D-alanyl-D-alanine ligase: murF (WAB17_01710).
- UDP-N-acetylmuramoyl-L-alanyl-D-glutamyl-6-carboxy-L-lysyl-D-alanyl-D-alanine <=> Undecaprenyl-diphospho-N-acetylmuramoyl-L-alanyl-D-glutamyl-meso-2,6-diaminopimeloyl-D-alanyl-D-alanine. UDP-N-acetylmuramoyl-L-alanyl-D-glutamyl-6-carboxy-L-lysyl-D-alanyl-D-alanine + di-trans,poly-cis-Undecaprenyl phosphate <=> UMP + Undecaprenyl-diphospho-N-acetylmuramoyl-L-alanyl-D-glutamyl-meso-2,6-diaminopimeloyl-D-alanyl-D-alanine (R05630, EC 2.7.8.13). Catalysed by phospho-N-acetylmuramoyl-pentapeptide-transferase: mraY (WAB17_01705).
- Undecaprenyl-diphospho-N-acetylmuramoyl-L-alanyl-D-glutamyl-meso-2,6-diaminopimeloyl-D-alanyl-D-alanine <=> Undecaprenyl-diphospho-N-acetylmuramoyl-(N-acetylglucosamine)-L-alanyl-D-glutamyl-meso-2,6-diaminopimeloyl-D-alanyl-D-alanine. Undecaprenyl-diphospho-N-acetylmuramoyl-L-alanyl-D-glutamyl-meso-2,6-diaminopimeloyl-D-alanyl-D-alanine + UDP-N-acetyl-alpha-D-glucosamine <=> Undecaprenyl-diphospho-N-acetylmuramoyl-(N-acetylglucosamine)-L-alanyl-D-glutamyl-meso-2,6-diaminopimeloyl-D-alanyl-D-alanine + UDP (R05032, EC 2.4.1.227). Catalysed by UDP-N-acetylglucosamine--N-acetylmuramyl-(pentapeptide) pyrophosphoryl-undecaprenol N-acetylglucosamine transferase: murG (WAB17_01690).
- UDP-glucose <=> D-Glucose 1-phosphate. UDP-glucose + H2O <=> UMP + D-Glucose 1-phosphate (R00287, EC 3.6.1.9). Catalysed by nucleoside triphosphate diphosphatase: mazG.
- D-Glucose <=> Sucrose. D-Glucose + Levan <=> Sucrose + Levan (R05140, EC 2.4.1.10). Catalysed by levansucrase: WAB17_01520.
- L-Formylkynurenine <=> Formylanthranilate. L-Formylkynurenine + H2O <=> Formylanthranilate + L-Alanine (R03936, EC 3.7.1.3). Catalysed by kynureninase: kynU.
- Anthranilate <=> L-Kynurenine. L-Kynurenine + H2O <=> Anthranilate + L-Alanine (R00987, EC 3.7.1.3). Catalysed by kynureninase: kynU.
- 3-Hydroxyanthranilate <=> Cinnavalininate. 2 3-Hydroxyanthranilate + 4 Oxygen <=> Cinnavalininate + 2 Superoxide + 2 Hydrogen peroxide + 2 H+ (R02670, EC 1.11.1.21). Catalysed by catalase-peroxidase: katG.
- Nicotinate D-ribonucleotide <=> Deamino-NAD+. Deamino-NAD+ + H2O <=> AMP + Nicotinate D-ribonucleotide (R03004, EC 3.6.1.22, 3.6.1.9). Catalysed by NAD+ diphosphatase: nudC (WAB17_09700); nucleoside triphosphate diphosphatase: mazG.
- Nicotinate D-ribonucleotide <=> Nicotinate D-ribonucleoside. Nicotinate D-ribonucleotide + H2O <=> Nicotinate D-ribonucleoside + Orthophosphate (R03346, EC 3.1.3.5). Catalysed by 5'/3'-nucleotidase: surE.
- dGDP <=> dGTP. dGTP + Pyruvate <=> dGDP + Phosphoenolpyruvate (R01858, EC 2.7.1.40). Catalysed by pyruvate kinase: pyk.
- dGDP <=> dGMP. ATP + dGMP <=> ADP + dGDP (R02090, EC 2.7.4.8). Catalysed by guanylate kinase: gmk.
- dCDP <=> dCMP. ATP + dCMP <=> ADP + dCDP (R01665, EC 2.7.4.25). Catalysed by CMP/dCMP kinase: WAB17_10715.
- L-Alanine <=> Pyruvate. L-Alanine + NAD+ + H2O <=> Pyruvate + Ammonia + NADH + H+ (R00396, EC 1.4.1.1). Catalysed by alanine dehydrogenase: ald (WAB17_07240).
- L-Alanine <=> D-Alanine (R00401, EC 5.1.1.1). Catalysed by alanine racemase: alr (WAB17_12055).
- Indole <=> L-Tryptophan. L-Serine + Indole <=> L-Tryptophan + H2O (R00674, EC 4.2.1.20). Catalysed by tryptophan synthase alpha chain: trpA.
- dTTP <=> dTMP. dTTP + H2O <=> dTMP + Diphosphate (R11323, EC 3.6.1.9, 3.6.1.-). Catalysed by nucleoside triphosphate diphosphatase: mazG; nucleoside triphosphate pyrophosphatase: WAB17_00995.
- Thymidine <=> dTMP. dTMP + H2O <=> Thymidine + Orthophosphate (R01569, EC 3.1.3.5). Catalysed by 5'/3'-nucleotidase: surE.
- Tetrahydrobiopterin <=> 4a-Hydroxytetrahydrobiopterin. L-Phenylalanine + Tetrahydrobiopterin + Oxygen <=> L-Tyrosine + 4a-Hydroxytetrahydrobiopterin (R07211, EC 1.14.16.1). Catalysed by phenylalanine-4-hydroxylase: phhA.
- S-(Hydroxymethyl)glutathione <=> S-Formylglutathione. S-(Hydroxymethyl)glutathione + NAD+ <=> S-Formylglutathione + NADH + H+ (R06983, EC 1.1.1.284). Catalysed by S-(hydroxymethyl)glutathione dehydrogenase / alcohol dehydrogenase: WAB17_07890.
- S-Formylglutathione <=> Formate. S-Formylglutathione + H2O <=> Formate + Glutathione (R00527, EC 3.1.2.12). Catalysed by S-formylglutathione hydrolase: fghA (WAB17_07875).
- Propanoate <=> Propanoyl-CoA. ATP + Propanoate + CoA <=> AMP + Diphosphate + Propanoyl-CoA (R00925, EC 6.2.1.1). Catalysed by acetyl-CoA synthetase: acs.
- N-Carbamoylputrescine <=> Putrescine. N-Carbamoylputrescine + H2O <=> Putrescine + CO2 + Ammonia (R01152, EC 3.5.1.53). Catalysed by N-carbamoylputrescine amidase: aguB (WAB17_08010).
- 3,4-Dihydroxymandelaldehyde <=> 3,4-Dihydroxyphenylethyleneglycol. 3,4-Dihydroxyphenylethyleneglycol + NAD+ <=> 3,4-Dihydroxymandelaldehyde + NADH + H+ (R04880, EC 1.1.1.1). Catalysed by S-(hydroxymethyl)glutathione dehydrogenase / alcohol dehydrogenase: WAB17_07890.
- L-Glutamate 5-semialdehyde <=> L-Glutamate. L-Glutamate 5-semialdehyde + NAD+ + H2O <=> L-Glutamate + NADH + H+ (R00245, EC 1.2.1.88). Catalysed by RHH-type transcriptional regulator, proline utilization regulon repressor / proline dehydrogenase / delta 1-pyrroline-5-carboxylate dehydrogenase: putA.
- CDP-diacylglycerol <=> Phosphatidylglycerophosphate. CDP-diacylglycerol + sn-Glycerol 3-phosphate <=> CMP + Phosphatidylglycerophosphate (R01801, EC 2.7.8.5). Catalysed by CDP-diacylglycerol---glycerol-3-phosphate 3-phosphatidyltransferase: pgsA (WAB17_13850).
- D-Glucose 6-phosphate <=> D-Glucose. ATP + D-Glucose <=> ADP + D-Glucose 6-phosphate (R00299, EC 2.7.1.2). Catalysed by glucokinase: glk.
- D-Glucose 6-phosphate <=> D-Fructose 6-phosphate (R00771, EC 5.3.1.9). Catalysed by glucose-6-phosphate isomerase: pgi.
- Cys-Gly <=> Glycine + L-Cysteine. Cys-Gly + H2O <=> L-Cysteine + Glycine (R00899, EC 3.4.11.2). Catalysed by aminopeptidase N: pepN (WAB17_06745).
- R-S-Cysteinylglycine <=> S-Substituted L-cysteine. R-S-Cysteinylglycine + H2O <=> S-Substituted L-cysteine + Glycine (R04951, EC 3.4.11.2). Catalysed by aminopeptidase N: pepN.
- Glutathione disulfide <=> Glutathione. 2 Glutathione + NADP+ <=> Glutathione disulfide + NADPH + H+ (R00115, EC 1.8.1.7). Catalysed by glutathione reductase (NADPH): gorA (WAB17_13375).
- Glutathione disulfide <=> Glutathione. 2 Glutathione + ROOH <=> Glutathione disulfide + H2O + ROH (R12578, EC 1.11.1.27). Catalysed by glutaredoxin/glutathione-dependent peroxiredoxin: WAB17_13205.
- 4-Hydroxy-2-oxoglutarate <=> Glyoxylate. 4-Hydroxy-2-oxoglutarate <=> Pyruvate + Glyoxylate (R00470, EC 4.1.3.42). Catalysed by 2-dehydro-3-deoxyphosphogluconate aldolase / (4S)-4-hydroxy-2-oxoglutarate aldolase: eda.
- L-Asparagine <=> L-Aspartate. ATP + L-Aspartate + L-Glutamine + H2O <=> AMP + Diphosphate + L-Asparagine + L-Glutamate (R00578, EC 6.3.5.4). Catalysed by asparagine synthase (glutamine-hydrolysing): WAB17_11395.
- ITP <=> IMP. ITP + H2O <=> IMP + Diphosphate (R00720, EC 3.6.1.66). Catalysed by XTP/dITP diphosphohydrolase: rdgB; nucleoside triphosphate diphosphatase: mazG.
- ITP <=> IDP. ATP + IDP <=> ADP + ITP (R00722, EC 2.7.4.6). Catalysed by nucleoside-diphosphate kinase: ndk.
- Ethanol <=> Acetaldehyde. Ethanol + NADP+ <=> Acetaldehyde + NADPH + H+ (R00746, EC 1.1.1.2). Catalysed by alcohol dehydrogenase (NADP+): WAB17_08395.
- Ethanol <=> Acetaldehyde. Ethanol + NAD+ <=> Acetaldehyde + NADH + H+ (R00754, EC 1.1.1.1). Catalysed by S-(hydroxymethyl)glutathione dehydrogenase / alcohol dehydrogenase: WAB17_07890.
- ADP-ribose <=> D-Ribose 5-phosphate. ADP-ribose + H2O <=> AMP + D-Ribose 5-phosphate (R01054, EC 3.6.1.13, 3.6.1.-). Catalysed by ADP-ribose diphosphatase: WAB17_09295.
- Acyl-[acyl-carrier protein] <=> trans-2,3-Dehydroacyl-[acyl-carrier protein]. Acyl-[acyl-carrier protein] + NADP+ <=> trans-2,3-Dehydroacyl-[acyl-carrier protein] + NADPH + H+ (R01404, EC 1.3.1.10). Catalysed by enoyl-[acyl-carrier protein] reductase I: fabI.
- Deoxycytidine <=> dCMP. dCMP + H2O <=> Deoxycytidine + Orthophosphate (R01664, EC 3.1.3.5). Catalysed by 5'/3'-nucleotidase: surE.
- (R)-S-Lactoylglutathione <=> (R)-Lactate. (R)-S-Lactoylglutathione + H2O <=> Glutathione + (R)-Lactate (R01736, EC 3.1.2.6). Catalysed by hydroxyacylglutathione hydrolase: gloB (WAB17_10700).
- Nicotinamide-beta-riboside <=> Nicotinamide D-ribonucleotide. Nicotinamide D-ribonucleotide + H2O <=> Nicotinamide-beta-riboside + Orthophosphate (R02323, EC 3.1.3.5). Catalysed by 5'/3'-nucleotidase: surE.
- Nicotinamide D-ribonucleotide <=> NAD+. NAD+ + H2O <=> AMP + Nicotinamide D-ribonucleotide (R00103, EC 3.6.1.22, 3.6.1.9). Catalysed by NAD+ diphosphatase: nudC; nucleoside triphosphate diphosphatase: mazG.
- Deoxyuridine <=> dUMP. dUMP + H2O <=> Deoxyuridine + Orthophosphate (R02102, EC 3.1.3.5). Catalysed by 5'/3'-nucleotidase: surE.
- beta-D-Fructose 6-phosphate <=> alpha-D-Glucose 6-phosphate. alpha-D-Glucose 6-phosphate <=> beta-D-Fructose 6-phosphate (R02740, EC 5.3.1.9). Catalysed by glucose-6-phosphate isomerase: pgi.
- 3-Oxoacyl-[acyl-carrier protein] <=> (3R)-3-Hydroxyacyl-[acyl-carrier protein]. (3R)-3-Hydroxyacyl-[acyl-carrier protein] + NADP+ <=> 3-Oxoacyl-[acyl-carrier protein] + NADPH + H+ (R02767, EC 1.1.1.100). Catalysed by 3-oxoacyl-[acyl-carrier protein] reductase: WAB17_11075.
- UDP-N-acetylmuramoyl-L-alanine <=> UDP-N-acetylmuramoyl-L-alanyl-D-glutamate. ATP + UDP-N-acetylmuramoyl-L-alanine + D-Glutamate <=> ADP + Orthophosphate + UDP-N-acetylmuramoyl-L-alanyl-D-glutamate (R02783, EC 6.3.2.9). Catalysed by UDP-N-acetylmuramoylalanine--D-glutamate ligase: murD (WAB17_01700).
- UDP-N-acetylmuramoyl-L-alanyl-gamma-D-glutamyl-L-lysine <=> UDPMurNAc(oyl-L-Ala-D-gamma-Glu-L-Lys-D-Ala-D-Ala). ATP + UDP-N-acetylmuramoyl-L-alanyl-gamma-D-glutamyl-L-lysine + D-Alanyl-D-alanine <=> ADP + Orthophosphate + UDPMurNAc(oyl-L-Ala-D-gamma-Glu-L-Lys-D-Ala-D-Ala) (R04573, EC 6.3.2.10). Catalysed by UDP-N-acetylmuramoyl-tripeptide--D-alanyl-D-alanine ligase: murF.
- UDPMurNAc(oyl-L-Ala-D-gamma-Glu-L-Lys-D-Ala-D-Ala) <=> MurAc(oyl-L-Ala-D-gamma-Glu-L-Lys-D-Ala-D-Ala)-diphospho-undecaprenol. UDPMurNAc(oyl-L-Ala-D-gamma-Glu-L-Lys-D-Ala-D-Ala) + di-trans,poly-cis-Undecaprenyl phosphate <=> UMP + MurAc(oyl-L-Ala-D-gamma-Glu-L-Lys-D-Ala-D-Ala)-diphospho-undecaprenol (R05629, EC 2.7.8.13). Catalysed by phospho-N-acetylmuramoyl-pentapeptide-transferase: mraY.
- MurAc(oyl-L-Ala-D-gamma-Glu-L-Lys-D-Ala-D-Ala)-diphospho-undecaprenol <=> Undecaprenyl-diphospho-N-acetylmuramoyl-(N-acetylglucosamine)-L-alanyl-gamma-D-glutamyl-L-lysyl-D-alanyl-D-alanine. MurAc(oyl-L-Ala-D-gamma-Glu-L-Lys-D-Ala-D-Ala)-diphospho-undecaprenol + UDP-N-acetyl-alpha-D-glucosamine <=> Undecaprenyl-diphospho-N-acetylmuramoyl-(N-acetylglucosamine)-L-alanyl-gamma-D-glutamyl-L-lysyl-D-alanyl-D-alanine + UDP (R05662, EC 2.4.1.227). Catalysed by UDP-N-acetylglucosamine--N-acetylmuramyl-(pentapeptide) pyrophosphoryl-undecaprenol N-acetylglucosamine transferase: murG.
- XTP <=> Xanthosine 5'-phosphate. XTP + H2O <=> Xanthosine 5'-phosphate + Diphosphate (R02720, EC 3.6.1.66). Catalysed by XTP/dITP diphosphohydrolase: rdgB.
- 3'-AMP <=> Adenosine. 3'-AMP + H2O <=> Adenosine + Orthophosphate (R01562, EC 3.1.3.6). Catalysed by 5'/3'-nucleotidase: surE.
- 3'-UMP <=> Uridine. 3'-UMP + H2O <=> Uridine + Orthophosphate (R01877, EC 3.1.3.6). Catalysed by 5'/3'-nucleotidase: surE.
- Carbamate <=> Carbamoyl phosphate. ATP + Carbamate <=> ADP + Carbamoyl phosphate (R01395, EC 6.3.5.5). Catalysed by carbamoyl-phosphate synthase large subunit: carB; carbamoyl-phosphate synthase small subunit: carA.
- D-Allose 6-phosphate <=> D-Allulose 6-phosphate (R09030, EC 5.3.1.6). Catalysed by ribose 5-phosphate isomerase B: rpiB.
- Glutaminyl-tRNA <=> L-Glutamyl-tRNA(Gln). Glutaminyl-tRNA + L-Glutamate + Orthophosphate + ADP <=> L-Glutamyl-tRNA(Gln) + L-Glutamine + ATP + H2O (R03905, EC 6.3.5.7). Catalysed by aspartyl-tRNA(Asn)/glutamyl-tRNA(Gln) amidotransferase subunit B: gatB (WAB17_02090); aspartyl-tRNA(Asn)/glutamyl-tRNA(Gln) amidotransferase subunit C: gatC (WAB17_02100).
- 3'-CMP <=> Cytidine. 3'-CMP + H2O <=> Cytidine + Orthophosphate (R02370, EC 3.1.3.6). Catalysed by 5'/3'-nucleotidase: surE.
- Phenylpropanoate <=> cis-3-(Carboxy-ethyl)-3,5-cyclo-hexadiene-1,2-diol. Phenylpropanoate + Oxygen + NADH + H+ <=> cis-3-(Carboxy-ethyl)-3,5-cyclo-hexadiene-1,2-diol + NAD+ (R06782, EC 1.14.12.19). Catalysed by 3-phenylpropionate/trans-cinnamate dioxygenase ferredoxin reductase component: WAB17_05535.
- L-Selenocystathionine <=> Selenohomocysteine. L-Selenocystathionine + H2O <=> Selenohomocysteine + Ammonia + Pyruvate (R04941, EC 4.4.1.13). Catalysed by cysteine-S-conjugate beta-lyase: metC.
- Guanosine 3'-phosphate <=> Guanosine. Guanosine 3'-phosphate + H2O <=> Guanosine + Orthophosphate (R02148, EC 3.1.3.6). Catalysed by 5'/3'-nucleotidase: surE.
- trans-3-Chloroallyl aldehyde <=> trans-3-Chloro-2-propene-1-ol. trans-3-Chloro-2-propene-1-ol + NAD+ <=> trans-3-Chloroallyl aldehyde + NADH + H+ (R05233, EC 1.1.1.1). Catalysed by S-(hydroxymethyl)glutathione dehydrogenase / alcohol dehydrogenase: WAB17_07890.
- cis-3-Chloroallyl aldehyde <=> cis-3-Chloro-2-propene-1-ol. cis-3-Chloro-2-propene-1-ol + NAD+ <=> cis-3-Chloroallyl aldehyde + NADH + H+ (R05234, EC 1.1.1.1). Catalysed by S-(hydroxymethyl)glutathione dehydrogenase / alcohol dehydrogenase: WAB17_07890.
- cis-2-Chloro-4-carboxymethylenebut-2-en-1,4-olide <=> 2-Chloromaleylacetate. cis-2-Chloro-4-carboxymethylenebut-2-en-1,4-olide + H2O <=> 2-Chloromaleylacetate (R05511, EC 3.1.1.45). Catalysed by carboxymethylenebutenolidase: WAB17_06125.
- 4-Fluoromuconolactone <=> 2-Maleylacetate. 4-Fluoromuconolactone + H2O <=> 2-Maleylacetate + Hydrofluoric acid (R08121, EC 3.1.1.45). Catalysed by carboxymethylenebutenolidase: WAB17_06125.
- Chlorophyll b <=> Chlorophyllide b. Chlorophyllide b + Phytyl diphosphate <=> Chlorophyll b + Diphosphate (R09067, EC 2.5.1.62). Catalysed by chlorophyll/bacteriochlorophyll a synthase: chlG.
- gamma-L-Glutamyl-L-2-aminobutyrate <=> Ophthalmate. ATP + gamma-L-Glutamyl-L-2-aminobutyrate + Glycine <=> ADP + Orthophosphate + Ophthalmate (R10994, EC 6.3.2.3). Catalysed by glutathione synthase: gshB.
- Acyl-[acyl-carrier protein] <=> Acyl phosphate. Acyl-[acyl-carrier protein] + Orthophosphate <=> Acyl phosphate + Acyl-carrier protein (R12240, EC 2.3.1.274). Catalysed by phosphate acyltransferase: plsX (WAB17_09645).
- Acyl-[acyl-carrier protein] + Malonyl-[acyl-carrier protein] <=> 3-Oxoacyl-[acyl-carrier protein] + CO2 + Acyl-carrier protein (R02768, EC 2.3.1.179). Catalysed by 3-oxoacyl-[acyl-carrier-protein] synthase II: fabF.

Other genes on the map
- petA (WAB17_06755): ubiquinol-cytochrome c reductase iron-sulfur subunit [K00411; EC 7.1.1.8]
- atpA (WAB17_09500): F-type H+/Na+-transporting ATPase subunit alpha [K02111; EC 7.1.2.2, 7.2.2.1]
- atpD (WAB17_09490): F-type H+/Na+-transporting ATPase subunit beta [K02112; EC 7.1.2.2, 7.2.2.1]
- WAB17_09505: F0F1 ATP synthase subunit delta [K02113]
- WAB17_09485: ATP synthase F1 subunit epsilon [K02114]
- WAB17_00735: cytochrome c oxidase assembly protein [K02258]
- ctaD (WAB17_00750): cytochrome c oxidase subunit I [K02274; EC 7.1.1.9]
- coxB (WAB17_00755): cytochrome c oxidase subunit II [K02275; EC 7.1.1.9]
- mrdA (WAB17_12410): penicillin-binding protein 2 [K05515; EC 3.4.16.4]
- WAB17_03865: cytochrome c family protein [K08738]

Modules complete in this genome
- Valine/isoleucine biosynthesis, pyruvate => valine / 2-oxobutanoate => isoleucine (M00019)
- Cysteine biosynthesis, serine => cysteine (M00021)
- Tryptophan biosynthesis, chorismate => tryptophan (M00023)
- De novo purine biosynthesis, PRPP + glutamine => IMP (M00048)
- Adenine ribonucleotide biosynthesis, IMP => ADP,ATP (M00049)
- Guanine ribonucleotide biosynthesis, IMP => GDP,GTP (M00050)
- Succinate dehydrogenase, prokaryotes (M00149)
- Citrate cycle, first carbon oxidation, oxaloacetate => 2-oxoglutarate (M00010)
- Citrate cycle, second carbon oxidation, 2-oxoglutarate => oxaloacetate (M00011)
- Glyoxylate cycle (M00012)
- Glycolysis, core module involving three-carbon compounds (M00002)
- Gluconeogenesis, oxaloacetate => fructose-6P (M00003)
- Pentose phosphate pathway, non-oxidative phase, fructose-6P => ribose-5P (M00007)
- Lysine biosynthesis, succinyl-DAP pathway, aspartate => lysine (M00016)
- Coenzyme A biosynthesis, pantothenate => CoA (M00120)
- Cytochrome bc1 complex respiratory unit (M00151)
- Cytochrome c oxidase, prokaryotes (M00155)
- UDP-Gal biosynthesis, Gal => UDP-Gal (M00554)
- Isoleucine biosynthesis, threonine => 2-oxobutanoate => isoleucine (M00570)
- F-type ATPase, prokaryotes and chloroplasts (M00157)
- Leucine biosynthesis, 2-oxoisovalerate => 2-oxoisocaproate (M00432)
- Fatty acid biosynthesis, elongation (M00083)
- CAM (Crassulacean acid metabolism), light (M00169)
- Lipoic acid biosynthesis, plants and bacteria, octanoyl-ACP => dihydrolipoyl-E2/H (M00881)
- Pyrimidine deoxyribonucleotide biosynthesis, UDP => dTTP (M00938)
- Proline degradation, proline => glutamate (M00970)
- UDP-GlcNAc biosynthesis, prokaryotes, Fru-6P => UDP-GlcNAc (M00909)
- UDP-MurNAc biosynthesis, Fru-6P => UDP-MurNAc (M00995)
- Spirilloxanthin biosynthesis, bacteria, lycopene => spirilloxanthin (M01039)
- UDP-ManNAcA biosynthesis, UDP-GlcNAc => UDP-ManNAcA (M01014)
- Zeaxanthin biosynthesis, lycopene => beta-carotene => zeaxanthin (M01045)
